EMBL GEMs Campylobacter ureolyticus RIGS 9880: Transport
Organism: Campylobacter ureolyticus RIGS 9880
39 reactions and 30 genes.
The model file names no subsystems; reactions are grouped by the subsystem or pathway that their identifiers have in BiGG, VMH, KEGG or MetaCyc, so a group may be only a fragment of its pathway.

1. 2 Phosphoglycolate transport inout via proton symport
   H+ [extracellular space] + 2-Phosphoglycolate [extracellular space] <=> 2-Phosphoglycolate [cytosol] + H+ [cytosol]

2. 4 aminobenzoate extracellular to cytosol
   4-Aminobenzoate [extracellular space] <=> 4-Aminobenzoate [cytosol]

3. L asparagine reversible transport via proton symport
   L-Asparagine [extracellular space] + H+ [extracellular space] <=> L-Asparagine [cytosol] + H+ [cytosol]
   Genes: WP_050335974.1

4. L aspartate reversible transport via proton symport
   L-Aspartate [extracellular space] + H+ [extracellular space] <=> L-Aspartate [cytosol] + H+ [cytosol]
   Genes: WP_050335974.1

5. Cadmium transport out via ABC system, EC 3.6.3.46
   ATP [cytosol] + Cadmium [cytosol] + H2O [cytosol] => ADP [cytosol] + H+ [cytosol] + Phosphate [cytosol] + Cadmium [extracellular space]
   Genes: WP_050333926.1 or WP_050333942.1

6. Copper export via ATPase, EC 3.6.3.4
   ATP [cytosol] + Cu2+ [cytosol] + H2O [cytosol] => ADP [cytosol] + H+ [cytosol] + Phosphate [cytosol] + Cu2+ [extracellular space]
   Genes: WP_050334820.1

7. Cys Gly transport in via symport
   Cys-Gly [extracellular space] + H+ [extracellular space] => Cys-Gly [cytosol] + H+ [cytosol]

8. Dodecanoate transport via proton symport
   Dodecanoate (n-C12:0) [periplasm] + H+ [periplasm] => Dodecanoate (n-C12:0) [cytosol] + H+ [cytosol]

9. Iron (II) transport via ABC system
   ATP [cytosol] + H2O [cytosol] + Fe2+ [extracellular space] => ADP [cytosol] + Fe2+ [cytosol] + H+ [cytosol] + Phosphate [cytosol]
   Genes: WP_050333902.1 or (CURT_RS02075 and WP_050333902.1)

10. Folate transport via proton simport
   H+ [extracellular space] + Folate [extracellular space] <=> H+ [cytosol] + Folate [cytosol]

11. Fumarate reversible transport via symport
   Fumarate [extracellular space] + H+ [extracellular space] <=> Fumarate [cytosol] + H+ [cytosol]
   Genes: WP_050334098.1

12. Glucose 1 phosphate transport via phosphate antiport
   2 Phosphate [cytosol] + D-Glucose 1-phosphate [extracellular space] => D-Glucose 1-phosphate [cytosol] + 2 Phosphate [extracellular space]

13. D-gluconate transport via proton symport, reversible
   D-Gluconate [extracellular space] + H+ [extracellular space] <=> D-Gluconate [cytosol] + H+ [cytosol]
   Genes: WP_050335644.1

14. L-glutamine transport via ABC system, EC 3.6.3.21
   ATP [cytosol] + H2O [cytosol] + L-Glutamine [extracellular space] => ADP [cytosol] + L-Glutamine [cytosol] + H+ [cytosol] + Phosphate [cytosol]
   Genes: CURT_RS02355 and WP_050333986.1 and WP_050334004.1 and WP_050334010.1

15. L-glutamate transport via ABC system, EC 3.6.3.21
   ATP [cytosol] + H2O [cytosol] + L-Glutamate [extracellular space] => ADP [cytosol] + L-Glutamate [cytosol] + H+ [cytosol] + Phosphate [cytosol]
   Genes: WP_024962227.1 and WP_082162623.1

16. L glutamate transport via proton symport  reversible
   L-Glutamate [extracellular space] + H+ [extracellular space] <=> L-Glutamate [cytosol] + H+ [cytosol]
   Genes: WP_050333983.1 or WP_050335149.1

17. Na+/glutamate symport
   L-Glutamate [extracellular space] + Sodium [extracellular space] => L-Glutamate [cytosol] + Sodium [cytosol]
   Genes: WP_050335149.1

18. Hexadecanoate transport via proton symport
   H+ [periplasm] + Hexadecanoate (n-C16:0) [periplasm] => H+ [cytosol] + Hexadecanoate (n-C16:0) [cytosol]

19. L isoleucine reversible transport via proton symport
   H+ [extracellular space] + L-Isoleucine [extracellular space] <=> H+ [cytosol] + L-Isoleucine [cytosol]
   Genes: WP_050335679.1

20. L leucine reversible transport via proton symport
   H+ [extracellular space] + L-Leucine [extracellular space] <=> H+ [cytosol] + L-Leucine [cytosol]
   Genes: WP_050335679.1

21. L malate reversible transport via proton symport
   H+ [extracellular space] + L-Malate [extracellular space] <=> H+ [cytosol] + L-Malate [cytosol]
   Genes: WP_050334098.1 or WP_050335974.1

22. L-methionine transport via ABC system
   ATP [cytosol] + H2O [cytosol] + L-Methionine [extracellular space] => ADP [cytosol] + H+ [cytosol] + L-Methionine [cytosol] + Phosphate [cytosol]
   Genes: WP_050334326.1 and WP_050334449.1 and WP_050335968.1

23. L methionine R oxide transport via ABC system
   ATP [cytosol] + H2O [cytosol] + L methionine R oxide [extracellular space] => ADP [cytosol] + H+ [cytosol] + Phosphate [cytosol] + L methionine R oxide [cytosol]
   Genes: WP_050334326.1 and WP_050334449.1 and WP_050335968.1

24. Magnesium transport in/out via permease (no H+)
   Magnesium [extracellular space] => Magnesium [cytosol]
   Genes: WP_050335313.1

25. Manganese transport in via proton symport
   H+ [extracellular space] + Mn2+ [extracellular space] => H+ [cytosol] + Mn2+ [cytosol]

26. Sodium proton antiporter (H:NA is 2)
   Sodium [cytosol] + 2 H+ [extracellular space] => 2 H+ [cytosol] + Sodium [extracellular space]
   Genes: WP_050335628.1 or WP_050335927.1

27. Nickel transport via ABC system, EC 3.6.3.24
   ATP [cytosol] + H2O [cytosol] + Nickel [extracellular space] => ADP [cytosol] + H+ [cytosol] + Nickel [cytosol] + Phosphate [cytosol]

28. Octadecanoate transport via proton symport
   H+ [periplasm] + Octadecanoate (n-C18:0) [periplasm] => H+ [cytosol] + Octadecanoate (n-C18:0) [cytosol]
   Genes: WP_050334113.1

29. Octadecenoate transport via proton symport
   H+ [periplasm] + Octadecenoate (n-C18:1) [periplasm] => H+ [cytosol] + Octadecenoate (n-C18:1) [cytosol]
   Genes: WP_050334113.1

30. Pdima translocase
   Phthiocerol dimycocerosate A (Mtb) [cytosol] => Phthiocerol dimycocerosate A (Mtb) [extracellular space]

31. Phosphate transport via ABC system, EC 3.6.3.27
   ATP [cytosol] + H2O [cytosol] + Phosphate [extracellular space] => ADP [cytosol] + H+ [cytosol] + 2 Phosphate [cytosol]
   Genes: pstB or (pstB and WP_050335264.1 and WP_050335266.1 and WP_050335267.1)

32. Sulfur diffusion
   Sulfur [extracellular space] <=> Sulfur [cytosol]
   Genes: none (spontaneous)

33. Succinate efflux via proton symport
   H+ [cytosol] + Succinate [cytosol] => H+ [extracellular space] + Succinate [extracellular space]
   Genes: WP_050335763.1

34. Thymidine transport in via proton symport
   H+ [extracellular space] + Thymidine [extracellular space] => H+ [cytosol] + Thymidine [cytosol]

35. Tetradecanoate transport via proton symport
   H+ [periplasm] + Tetradecanoate (n-C14:0) [periplasm] => H+ [cytosol] + Tetradecanoate (n-C14:0) [cytosol]

36. Uracil transport in via proton symport
   H+ [extracellular space] + Uracil [extracellular space] => H+ [cytosol] + Uracil [cytosol]
   Genes: WP_050335858.1

37. L valine reversible transport via proton symport
   H+ [extracellular space] + L-Valine [extracellular space] <=> H+ [cytosol] + L-Valine [cytosol]
   Genes: WP_050335679.1

38. Citrate transport in via Co complex
   Citrate [extracellular space] + Co2+ [extracellular space] + H+ [extracellular space] => Citrate [cytosol] + Co2+ [cytosol] + H+ [cytosol]

39. Cobalt (Co+2) transport via diffusion (extracellular to cytoplasm)
   Co2+ [cytosol] <=> Co2+ [extracellular space]

Genes: WP_050335974.1, WP_050333926.1, WP_050333942.1, WP_050334820.1, WP_050333902.1, CURT_RS02075, WP_050334098.1, WP_050335644.1, CURT_RS02355, WP_050333986.1, WP_050334004.1, WP_050334010.1, WP_024962227.1, WP_082162623.1, WP_050333983.1, WP_050335149.1, WP_050335679.1, WP_050334326.1, WP_050334449.1, WP_050335968.1, WP_050335313.1, WP_050335628.1, WP_050335927.1, WP_050334113.1, pstB, WP_050335264.1, WP_050335266.1, WP_050335267.1, WP_050335763.1, WP_050335858.1